# Metabolic pathways - Haloplanus aerogenes (part 5 of 5)
KEGG pathway haer01100
Organism: Haloplanus aerogenes (Prokaryotes > Archaea > Methanobacteriota > Haloplanus)
The steps and any description are KEGG's general ones. This genome's genes are matched to them by orthology.

Further reactions:
D-Fructose 1-phosphate <=> Glycerone phosphate. D-Fructose 1-phosphate <=> Glycerone phosphate + D-Glyceraldehyde (R02568, EC 4.1.2.13). Catalysed by fructose-bisphosphate aldolase, class I: DU502_10055; fructose-bisphosphate aldolase / 2-amino-3,7-dideoxy-D-threo-hept-6-ulosonate synthase: DU502_05965.
beta-D-Glucose <=> beta-D-Glucose 6-phosphate. ATP + beta-D-Glucose <=> ADP + beta-D-Glucose 6-phosphate (R01600, EC 2.7.1.2). Catalysed by glucokinase: DU502_16600.
CMP <=> Cytidine. CMP + H2O <=> Cytidine + Orthophosphate (R00511, EC 3.1.3.5). Catalysed by 5'/3'-nucleotidase: surE.
Cytidine <=> Uridine. Cytidine + H2O <=> Uridine + Ammonia (R01878, EC 3.5.4.5). Catalysed by cytidine deaminase: cdd (DU502_10780).
CDP <=> CMP. ATP + CMP <=> ADP + CDP (R00512, EC 2.7.4.25). Catalysed by CMP/dCMP kinase: DU502_14415, DU502_16230.
dCTP <=> dUTP. dCTP + H2O <=> dUTP + Ammonia (R02325, EC 3.5.4.13). Catalysed by dCTP deaminase: DU502_04355.
dUDP <=> dUMP. ATP + dUMP <=> ADP + dUDP (R02098, EC 2.7.4.9). Catalysed by dTMP kinase: DU502_15155.
(S)-5-Amino-3-oxohexanoic acid <=> L-3-Aminobutyryl-CoA. (S)-5-Amino-3-oxohexanoic acid + Acetyl-CoA <=> L-3-Aminobutyryl-CoA + Acetoacetate (R10564, EC 2.3.1.247). Catalysed by 3-keto-5-aminohexanoate cleavage enzyme: DU502_10385.
Cadaverine <=> 5-Aminopentanal. Cadaverine + H2O + Oxygen <=> 5-Aminopentanal + Ammonia + Hydrogen peroxide (R06740, EC 1.4.3.21). Catalysed by primary-amine oxidase: DU502_07355.
L-Serine <=> 5,10-Methylenetetrahydromethanopterin. L-Serine + 5,6,7,8-Tetrahydromethanopterin <=> 5,10-Methylenetetrahydromethanopterin + Glycine + H2O (R09099, EC 2.1.2.1). Catalysed by glycine hydroxymethyltransferase: DU502_00290, DU502_14175.
Uroporphyrinogen I <=> Coproporphyrinogen I. Uroporphyrinogen I <=> Coproporphyrinogen I + 4 CO2 (R04972, EC 4.1.1.37). Catalysed by uroporphyrinogen decarboxylase: hemE.
Heme <=> Heme O. Heme + H2O + trans,trans-Farnesyl diphosphate <=> Heme O + Diphosphate (R07411, EC 2.5.1.141). Catalysed by heme o synthase: DU502_07580, DU502_17305.
Heme O <=> Heme A. Heme O + H2O + 2 Acceptor <=> Heme A + 2 Reduced acceptor (R07412, EC 1.17.99.9). Catalysed by heme a synthase: DU502_14445.
Hydroxyproline <=> L-1-Pyrroline-3-hydroxy-5-carboxylate. Hydroxyproline + NAD+ <=> L-1-Pyrroline-3-hydroxy-5-carboxylate + NADH + H+ (R03291, EC 1.5.1.2). Catalysed by pyrroline-5-carboxylate reductase: proC.
Hydroxyproline <=> L-1-Pyrroline-3-hydroxy-5-carboxylate. Hydroxyproline + NADP+ <=> L-1-Pyrroline-3-hydroxy-5-carboxylate + NADPH + H+ (R03293, EC 1.5.1.2). Catalysed by pyrroline-5-carboxylate reductase: proC.
alpha-D-Ribose 1-phosphate <=> D-Ribose 5-phosphate (R01057, EC 5.4.2.2, 5.4.2.7). Catalysed by phosphomannomutase / phosphoglucomutase: glmM; phosphopentomutase: DU502_11185.
UMP <=> Uridine. UMP + H2O <=> Uridine + Orthophosphate (R00963, EC 3.1.3.5). Catalysed by 5'/3'-nucleotidase: surE.
UMP <=> Uracil. UMP + Diphosphate <=> Uracil + 5-Phospho-alpha-D-ribose 1-diphosphate (R00966, EC 2.4.2.9). Catalysed by uracil phosphoribosyltransferase: upp (DU502_00205).
Riboflavin <=> FMN. CTP + Riboflavin <=> CDP + FMN (R08574, EC 2.7.1.161). Catalysed by riboflavin kinase, archaea type: DU502_02335.
Thiamin diphosphate <=> Thiamin triphosphate. Thiamin diphosphate + ADP <=> Thiamin triphosphate + AMP (R11319, EC 2.7.4.3). Catalysed by adenylate kinase: DU502_16220.
Inositol 1-phosphate <=> myo-Inositol. Inositol 1-phosphate + H2O <=> myo-Inositol + Orthophosphate (R01185, EC 3.1.3.25). Catalysed by myo-inositol-1(or 4)-monophosphatase: DU502_08840.
Links Ubiquinol and Ubiquinone. 2 Ubiquinol + Oxygen + 4 H+ <=> 2 Ubiquinone + 2 H2O + 4 H+ (R11325, EC 7.1.1.7). Catalysed by cytochrome bd ubiquinol oxidase subunit I: DU502_09765; cytochrome bd ubiquinol oxidase subunit II: cydB (DU502_09770).
D-Glucuronolactone <=> D-Glucarate. D-Glucuronolactone + NAD+ + 2 H2O <=> D-Glucarate + NADH + H+ (R02957, EC 1.2.1.3). Catalysed by aldehyde dehydrogenase (NAD+): DU502_06730.
5-Dehydro-4-deoxy-D-glucarate <=> 2-Hydroxy-3-oxopropanoate. 5-Dehydro-4-deoxy-D-glucarate <=> Pyruvate + 2-Hydroxy-3-oxopropanoate (R02754, EC 4.1.2.20). Catalysed by 2-dehydro-3-deoxyglucarate aldolase: DU502_04590.
Adenosyl cobyrinate hexaamide <=> Adenosyl cobinamide. Adenosyl cobyrinate hexaamide + (R)-1-Aminopropan-2-ol <=> Adenosyl cobinamide + H2O (R05226, EC 3.5.1.90). Catalysed by adenosylcobinamide hydrolase: DU502_03885.
Indole-3-acetaldehyde <=> Indole-3-acetate. Indole-3-acetaldehyde + NAD+ + H2O <=> Indole-3-acetate + NADH + H+ (R02678, EC 1.2.1.3). Catalysed by aldehyde dehydrogenase (NAD+): DU502_06730.
(Indol-3-yl)acetamide <=> Indole-3-acetate. (Indol-3-yl)acetamide + H2O <=> Indole-3-acetate + Ammonia (R03096, EC 3.5.1.4). Catalysed by amidase: DU502_07675, DU502_08485.
3-Indoleacetonitrile <=> Indole-3-acetate. 3-Indoleacetonitrile + 2 H2O <=> Indole-3-acetate + Ammonia (R03093, EC 3.5.5.1). Catalysed by nitrilase: DU502_06365.
3-Hydroxyanthranilate <=> Cinnavalininate. 2 3-Hydroxyanthranilate + 4 Oxygen <=> Cinnavalininate + 2 Superoxide + 2 Hydrogen peroxide + 2 H+ (R02670, EC 1.11.1.21). Catalysed by catalase-peroxidase: katG.
Nicotinate D-ribonucleotide <=> Nicotinate. Nicotinate D-ribonucleotide + Diphosphate + ADP + Orthophosphate <=> Nicotinate + 5-Phospho-alpha-D-ribose 1-diphosphate + ATP + H2O + H+ (R01724, EC 6.3.4.21). Catalysed by nicotinate phosphoribosyltransferase: DU502_02145.
Nicotinate D-ribonucleotide <=> Nicotinate D-ribonucleoside. Nicotinate D-ribonucleotide + H2O <=> Nicotinate D-ribonucleoside + Orthophosphate (R03346, EC 3.1.3.5). Catalysed by 5'/3'-nucleotidase: surE.
NAD+ <=> NADP+. ATP + NAD+ <=> ADP + NADP+ (R00104, EC 2.7.1.23). Catalysed by NAD+ kinase: DU502_06490, DU502_14575.
NAD+ <=> NADP+. NADPH + NAD+ + H+ <=> NADP+ + NADH + H+ (R13176, EC 7.1.1.1). Catalysed by proton-translocating NAD(P)+ transhydrogenase subunit alpha: DU502_14645, DU502_14650; proton-translocating NAD(P)+ transhydrogenase subunit beta: DU502_14655.
dGDP <=> dGTP. dGTP + Pyruvate <=> dGDP + Phosphoenolpyruvate (R01858, EC 2.7.1.40). Catalysed by pyruvate kinase: pyk.
dCDP <=> dCMP. ATP + dCMP <=> ADP + dCDP (R01665, EC 2.7.4.25). Catalysed by CMP/dCMP kinase: DU502_14415, DU502_16230.
L-Alanine <=> Pyruvate. L-Alanine + NAD+ + H2O <=> Pyruvate + Ammonia + NADH + H+ (R00396, EC 1.4.1.1). Catalysed by alanine dehydrogenase: DU502_04415.
2,3-Dihydroxytoluene <=> 2-Hydroxy-6-keto-2,4-heptadienoate. 2,3-Dihydroxytoluene + Oxygen <=> 2-Hydroxy-6-keto-2,4-heptadienoate (R04089, EC 1.13.11.2). Catalysed by catechol 2,3-dioxygenase: DU502_14330.
Formate <=> CO2. Formate + NAD+ <=> H+ + CO2 + NADH (R00519, EC 1.17.1.9). Catalysed by formate dehydrogenase major subunit: DU502_13710; formate dehydrogenase iron-sulfur subunit: DU502_13715.
Formate <=> CO2. Formate + Coenzyme F420 <=> CO2 + Reduced coenzyme F420 (R10797, EC 1.17.98.3). Catalysed by formate dehydrogenase (coenzyme F420) alpha subunit: DU502_01085, DU502_15800.
4-Guanidinobutanamide <=> 4-Guanidinobutanoate. 4-Guanidinobutanamide + H2O <=> 4-Guanidinobutanoate + Ammonia (R03180, EC 3.5.1.4). Catalysed by amidase: DU502_07675, DU502_08485.
Indole <=> L-Tryptophan. L-Serine + Indole <=> L-Tryptophan + H2O (R00674, EC 4.2.1.20). Catalysed by tryptophan synthase alpha chain: DU502_05960; tryptophan synthase beta chain: trpB.
D-Glucono-1,5-lactone <=> D-Glucose. D-Glucose + Quinone <=> D-Glucono-1,5-lactone + Hydroquinone (R00305, EC 1.1.5.9). Catalysed by glucose dehydrogenase: DU502_06330.
O-Phospho-L-serine <=> L-Cysteine. O-Phospho-L-serine + Hydrogen sulfide <=> L-Cysteine + Orthophosphate (R07274, EC 2.5.1.47). Catalysed by cysteine synthase: cysK, DU502_07510.
Thiamine <=> 5-(2-Hydroxyethyl)-4-methylthiazole + 4-Amino-5-hydroxymethyl-2-methylpyrimidine. Thiamine + H2O <=> 4-Amino-5-hydroxymethyl-2-methylpyrimidine + 5-(2-Hydroxyethyl)-4-methylthiazole + H+ (R02133, EC 3.5.99.2). Catalysed by thiaminase (transcriptional activator TenA): DU502_02705, tenA (DU502_08700).
4-Amino-5-aminomethyl-2-methylpyrimidine <=> 4-Amino-5-hydroxymethyl-2-methylpyrimidine. 4-Amino-5-aminomethyl-2-methylpyrimidine + H2O <=> 4-Amino-5-hydroxymethyl-2-methylpyrimidine + Ammonia (R09993, EC 3.5.99.2). Catalysed by thiaminase (transcriptional activator TenA): DU502_02705, tenA.
Thymidine <=> dTMP. dTMP + H2O <=> Thymidine + Orthophosphate (R01569, EC 3.1.3.5). Catalysed by 5'/3'-nucleotidase: surE.
Biotin <=> Biotinyl-5'-AMP. ATP + Biotin <=> Diphosphate + Biotinyl-5'-AMP (R01074, EC 6.3.4.15). Catalysed by BirA family transcriptional regulator, biotin operon repressor / biotin---[acetyl-CoA-carboxylase] ligase: DU502_08530.
Biotinyl-5'-AMP <=> Holo-[carboxylase]. Biotinyl-5'-AMP + Apo-[carboxylase] <=> AMP + Holo-[carboxylase] (R05145, EC 6.3.4.15). Catalysed by BirA family transcriptional regulator, biotin operon repressor / biotin---[acetyl-CoA-carboxylase] ligase: DU502_08530.
HCO3- <=> CO2. HCO3- + H+ <=> CO2 + H2O (R10092, EC 4.2.1.1). Catalysed by carbonic anhydrase: DU502_03180, DU502_06605.
S-Adenosyl-L-homocysteine <=> S-Inosyl-L-homocysteine. S-Adenosyl-L-homocysteine + H2O <=> S-Inosyl-L-homocysteine + Ammonia (R00193, EC 3.5.4.28). Catalysed by 5-methylthioadenosine/S-adenosylhomocysteine deaminase: DU502_17255.
4a-Hydroxytetrahydrobiopterin <=> Dihydrobiopterin. 4a-Hydroxytetrahydrobiopterin <=> Dihydrobiopterin + H2O (R04734, EC 4.2.1.96). Catalysed by 4a-hydroxytetrahydrobiopterin dehydratase: DU502_15315, DU502_16995.
Tetrahydrobiopterin <=> 7,8-Dihydrobiopterin. Tetrahydrobiopterin + NADP+ <=> 7,8-Dihydrobiopterin + NADPH + H+ (R11765, EC 1.5.1.3). Catalysed by dihydrofolate reductase: DU502_12075.
Tyramine <=> 4-Hydroxyphenylacetaldehyde. Tyramine + H2O + Oxygen <=> 4-Hydroxyphenylacetaldehyde + Ammonia + Hydrogen peroxide (R02382, EC 1.4.3.21). Catalysed by primary-amine oxidase: DU502_07355.
1,3-Diaminopropane <=> 3-Aminopropanal. 1,3-Diaminopropane + Oxygen + H2O <=> 3-Aminopropanal + Ammonia + Hydrogen peroxide (R03139, EC 1.4.3.21). Catalysed by primary-amine oxidase: DU502_07355.
Formaldehyde <=> Formate. Formaldehyde + NAD+ + H2O <=> Formate + NADH + H+ (R00604, EC 1.2.1.46). Catalysed by glutathione-independent formaldehyde dehydrogenase: DU502_08155.
D-Galactaro-1,4-lactone <=> 5-Dehydro-4-deoxy-D-glucarate (R10847, EC 5.5.1.27). Catalysed by D-galactarolactone cycloisomerase: DU502_04740.
Molybdoenzyme molybdenum cofactor <=> Guanylyl molybdenum cofactor. Molybdoenzyme molybdenum cofactor + GTP <=> Guanylyl molybdenum cofactor + Diphosphate (R11581, EC 2.7.7.77). Catalysed by molybdenum cofactor guanylyltransferase: DU502_03370.
Molybdoenzyme molybdenum cofactor <=> Cytidylyl molybdenum cofactor. Molybdoenzyme molybdenum cofactor + CTP <=> Cytidylyl molybdenum cofactor + Diphosphate (R11582, EC 2.7.7.76). Catalysed by molybdenum cofactor cytidylyltransferase: DU502_07280, DU502_14325.
Dopamine <=> 3,4-Dihydroxyphenylacetaldehyde. Dopamine + H2O + Oxygen <=> 3,4-Dihydroxyphenylacetaldehyde + Ammonia + Hydrogen peroxide (R04300, EC 1.4.3.21). Catalysed by primary-amine oxidase: DU502_07355.
5-Oxoproline <=> L-Glutamate. ATP + 5-Oxoproline + 2 H2O <=> ADP + Orthophosphate + L-Glutamate (R00251, EC 3.5.2.9). Catalysed by 5-oxoprolinase (ATP-hydrolysing) subunit A: DU502_07270.
Propanoate <=> Propanoyl-CoA. ATP + Propanoate + CoA <=> ADP + Orthophosphate + Propanoyl-CoA (R00920, EC 6.2.1.13). Catalysed by acetate---CoA ligase (ADP-forming): DU502_08995, DU502_16490.
Propanoate <=> Propanoyl-CoA. ATP + Propanoate + CoA <=> AMP + Diphosphate + Propanoyl-CoA (R00925, EC 6.2.1.1). Catalysed by acetyl-CoA synthetase: acs, DU502_08825.
myo-Inositol 4-phosphate <=> myo-Inositol. myo-Inositol 4-phosphate + H2O <=> myo-Inositol + Orthophosphate (R01186, EC 3.1.3.25). Catalysed by myo-inositol-1(or 4)-monophosphatase: DU502_08840.
4-Aminobutyraldehyde <=> 4-Aminobutanoate. 4-Aminobutyraldehyde + NADP+ + H2O <=> 4-Aminobutanoate + NADPH + H+ (R01986, EC 1.2.1.3). Catalysed by aldehyde dehydrogenase (NAD+): DU502_06730.
4-Aminobutyraldehyde <=> 4-Aminobutanoate. 4-Aminobutyraldehyde + NAD+ + H2O <=> 4-Aminobutanoate + NADH + H+ (R02549, EC 1.2.1.3). Catalysed by aldehyde dehydrogenase (NAD+): DU502_06730.
N-Methylputrescine <=> 1-Methylpyrrolinium. N-Methylputrescine + Oxygen + H+ <=> 1-Methylpyrrolinium + Hydrogen peroxide + Ammonia (R04027, EC 1.4.3.21). Catalysed by primary-amine oxidase: DU502_07355.
Creatinine <=> Creatine. Creatinine + H2O <=> Creatine (R01884, EC 3.5.2.10). Catalysed by creatinine amidohydrolase: DU502_11030, DU502_17425.
N-Methylhydantoin <=> N-Carbamoylsarcosine. ATP + N-Methylhydantoin + 2 H2O <=> ADP + Orthophosphate + N-Carbamoylsarcosine (R03187, EC 3.5.2.14). Catalysed by N-methylhydantoinase A: DU502_07450; N-methylhydantoinase B: DU502_07445.
sn-Glycerol 3-phosphate <=> Glycerone phosphate. sn-Glycerol 3-phosphate + FAD <=> Glycerone phosphate + FADH2 (R00848, EC 1.1.5.3). Catalysed by glycerol-3-phosphate dehydrogenase: DU502_13430.
1,2-Diacyl-3-alpha-D-glucosyl-sn-glycerol <=> alpha-Kojibiosyldiacylglycerol. UDP-glucose + 1,2-Diacyl-3-alpha-D-glucosyl-sn-glycerol <=> UDP + alpha-Kojibiosyldiacylglycerol (R05164, EC 2.4.1.208). Catalysed by 1,2-diacylglycerol-3-alpha-glucose alpha-1,2-glucosyltransferase: DU502_06140.
4-Deoxy-L-threo-hex-4-enopyranuronate <=> 5-Dehydro-4-deoxy-D-glucuronate (R13196, EC 4.2.99.25). Catalysed by unsaturated pyranuronate lyase: DU502_03310, DU502_15830.
CDP-diacylglycerol <=> Phosphatidylglycerophosphate. CDP-diacylglycerol + sn-Glycerol 3-phosphate <=> CMP + Phosphatidylglycerophosphate (R01801, EC 2.7.8.5). Catalysed by CDP-diacylglycerol---glycerol-3-phosphate 3-phosphatidyltransferase: DU502_00875.
D-Glucose 6-phosphate <=> D-Glucose. ATP + D-Glucose <=> ADP + D-Glucose 6-phosphate (R00299, EC 2.7.1.2). Catalysed by glucokinase: DU502_16600.
D-Glucose 6-phosphate <=> D-Fructose 6-phosphate (R00771, EC 5.3.1.9). Catalysed by glucose-6-phosphate isomerase: DU502_03400.
Glutathione <=> Cys-Gly. Glutathione + H2O <=> Cys-Gly + L-Glutamate (R00494, EC 3.4.19.13). Catalysed by gamma-glutamyltranspeptidase / glutathione hydrolase: ggt (DU502_07130).
Glutathione <=> (5-L-Glutamyl)-L-amino acid. Glutathione + L-Amino acid <=> Cys-Gly + (5-L-Glutamyl)-L-amino acid (R01262, EC 2.3.2.2). Catalysed by gamma-glutamyltranspeptidase / glutathione hydrolase: ggt.
R-S-Glutathione <=> R-S-Cysteinylglycine. R-S-Glutathione + H2O <=> R-S-Cysteinylglycine + L-Glutamate (R03916, EC 2.3.2.2). Catalysed by gamma-glutamyltranspeptidase / glutathione hydrolase: ggt.
(R)-2,3-Dihydroxypropane-1-sulfonate <=> (2R)-3-Sulfolactate. (R)-2,3-Dihydroxypropane-1-sulfonate + 2 NAD+ + H2O <=> (2R)-3-Sulfolactate + 2 NADH + 2 H+ (R09545, EC 1.1.1.308). Catalysed by sulfopropanediol 3-dehydrogenase: hisD (DU502_08815).
(R)-Malate <=> Pyruvate. (R)-Malate + NAD+ <=> Pyruvate + CO2 + NADH + H+ (R00215, EC 1.1.1.83). Catalysed by tartrate dehydrogenase/decarboxylase / D-malate dehydrogenase: DU502_03740, DU502_16960.
L-Asparagine <=> L-Aspartate. L-Asparagine + H2O <=> L-Aspartate + Ammonia (R00485, EC 3.5.1.1). Catalysed by L-asparaginase: DU502_00755; L-asparaginase / beta-aspartyl-peptidase: DU502_16210.
Formamide <=> Ammonia. Formamide + H2O <=> Formate + Ammonia (R00524, EC 3.5.1.49). Catalysed by formamidase: DU502_03680, DU502_03700.
Nitrile <=> Ammonia. Nitrile + 2 H2O <=> Carboxylate + Ammonia (R00540, EC 3.5.5.1). Catalysed by nitrilase: DU502_06365.
L-Asparagine <=> L-Aspartate. ATP + L-Aspartate + L-Glutamine + H2O <=> AMP + Diphosphate + L-Asparagine + L-Glutamate (R00578, EC 6.3.5.4). Catalysed by asparagine synthase (glutamine-hydrolysing): DU502_09355.
ITP <=> IMP. ITP + H2O <=> IMP + Diphosphate (R00720, EC 3.6.1.66). Catalysed by XTP/dITP diphosphohydrolase: DU502_01825.
ITP <=> IDP. ATP + IDP <=> ADP + ITP (R00722, EC 2.7.4.6). Catalysed by nucleoside-diphosphate kinase: DU502_07325.
D-Ribose <=> D-Ribose 5-phosphate. ATP + D-Ribose <=> ADP + D-Ribose 5-phosphate (R01051, EC 2.7.1.15). Catalysed by ribokinase: DU502_09800.
ADP-ribose <=> D-Ribose 5-phosphate. ADP-ribose + H2O <=> AMP + D-Ribose 5-phosphate (R01054, EC 3.6.1.13, 3.6.1.-). Catalysed by ADP-ribose diphosphatase: DU502_02640, DU502_03015.
O-Acetyl-L-homoserine <=> L-Homocysteine. O-Acetyl-L-homoserine + Hydrogen sulfide <=> L-Homocysteine + Acetate (R01287, EC 2.5.1.49). Catalysed by O-acetylhomoserine (thiol)-lyase: DU502_00715, DU502_00750.
D-Xylonate <=> 2-Dehydro-3-deoxy-D-xylonate. D-Xylonate <=> 2-Dehydro-3-deoxy-D-xylonate + H2O (R02429, EC 4.2.1.82). Catalysed by D-xylonate dehydratase: DU502_10990.
Cob(I)alamin <=> Cobamide coenzyme. ATP + Cob(I)alamin <=> Triphosphate + Cobamide coenzyme (R01492, EC 2.5.1.17). Catalysed by cob(I)alamin adenosyltransferase: DU502_14235; cob(I)alamin adenosyltransferase: DU502_03880.
Deoxycytidine <=> dCMP. dCMP + H2O <=> Deoxycytidine + Orthophosphate (R01664, EC 3.1.3.5). Catalysed by 5'/3'-nucleotidase: surE.
Pyridoxal <=> Pyridoxine. Pyridoxine + NADP+ <=> Pyridoxal + NADPH + H+ (R01708, EC 1.1.1.65). Catalysed by pyridoxine 4-dehydrogenase: DU502_07535.
(R)-S-Lactoylglutathione <=> (R)-Lactate. (R)-S-Lactoylglutathione + H2O <=> Glutathione + (R)-Lactate (R01736, EC 3.1.2.6). Catalysed by hydroxyacylglutathione hydrolase: DU502_08575.
2-Keto-D-gluconic acid <=> D-Gluconic acid. D-Gluconic acid + FAD <=> 2-Keto-D-gluconic acid + FADH2 (R01741, EC 1.1.99.3). Catalysed by gluconate 2-dehydrogenase gamma chain: DU502_10030.
O-Acetyl-L-homoserine <=> L-Homoserine. Acetyl-CoA + L-Homoserine <=> CoA + O-Acetyl-L-homoserine (R01776, EC 2.3.1.31). Catalysed by homoserine O-acetyltransferase/O-succinyltransferase: metX, DU502_01235.
O-Acetyl-L-homoserine <=> L-Homocysteine. O-Acetyl-L-homoserine + Thiosulfate + Thioredoxin + H+ <=> L-Homocysteine + Sulfite + Thioredoxin disulfide + Acetate (R02026). Catalysed by O-acetylhomoserine (thiol)-lyase: DU502_00715, DU502_00750.
Imidazole-4-acetaldehyde <=> Imidazole-4-acetate. Imidazole-4-acetaldehyde + NAD+ + H2O <=> Imidazole-4-acetate + NADH + H+ (R04065, EC 1.2.1.3). Catalysed by aldehyde dehydrogenase (NAD+): DU502_06730.
Nicotinamide-beta-riboside <=> Nicotinamide D-ribonucleotide. Nicotinamide D-ribonucleotide + H2O <=> Nicotinamide-beta-riboside + Orthophosphate (R02323, EC 3.1.3.5). Catalysed by 5'/3'-nucleotidase: surE.
Nicotinamide D-ribonucleotide <=> NAD+. ATP + Nicotinamide D-ribonucleotide <=> Diphosphate + NAD+ (R00137, EC 2.7.7.1). Catalysed by nicotinamide-nucleotide adenylyltransferase: DU502_05930.
Nicotinamide D-ribonucleotide <=> Nicotinate D-ribonucleotide. Nicotinamide D-ribonucleotide + H2O <=> Nicotinate D-ribonucleotide + Ammonia (R02322, EC 3.5.1.42). Catalysed by nicotinamide-nucleotide amidase: DU502_15855.
Deoxycytidine <=> Deoxyuridine. Deoxycytidine + H2O <=> Deoxyuridine + Ammonia (R02485, EC 3.5.4.5). Catalysed by cytidine deaminase: cdd.
Deoxyuridine <=> dUMP. dUMP + H2O <=> Deoxyuridine + Orthophosphate (R02102, EC 3.1.3.5). Catalysed by 5'/3'-nucleotidase: surE.
Deoxyuridine <=> Uracil. Deoxyuridine + Orthophosphate <=> Uracil + 2-Deoxy-D-ribose 1-phosphate (R02484, EC 2.4.2.3). Catalysed by uridine phosphorylase: DU502_10785.
(R)-S-Lactoylglutathione <=> Methylglyoxal. (R)-S-Lactoylglutathione <=> Glutathione + Methylglyoxal (R02530, EC 4.4.1.5). Catalysed by lactoylglutathione lyase: DU502_03185, DU502_07030, DU502_08455.
beta-D-Fructose 6-phosphate <=> alpha-D-Glucose 6-phosphate. alpha-D-Glucose 6-phosphate <=> beta-D-Fructose 6-phosphate (R02740, EC 5.3.1.9). Catalysed by glucose-6-phosphate isomerase: DU502_03400.
2-Deoxy-D-ribose 1-phosphate <=> 2-Deoxy-D-ribose 5-phosphate (R02749, EC 5.4.2.7). Catalysed by phosphopentomutase: DU502_11185.
2-Deoxy-D-ribose 5-phosphate <=> D-Glyceraldehyde 3-phosphate. 2-Deoxy-D-ribose 5-phosphate <=> D-Glyceraldehyde 3-phosphate + Acetaldehyde (R01066, EC 4.1.2.4). Catalysed by deoxyribose-phosphate aldolase: deoC (DU502_16160).
2-Deoxy-D-ribose 5-phosphate <=> Deoxyribose. 2-Deoxy-D-ribose 5-phosphate + ADP <=> Deoxyribose + ATP (R02750, EC 2.7.1.15). Catalysed by ribokinase: DU502_09800.
3-Oxoacyl-[acyl-carrier protein] <=> (3R)-3-Hydroxyacyl-[acyl-carrier protein]. (3R)-3-Hydroxyacyl-[acyl-carrier protein] + NADP+ <=> 3-Oxoacyl-[acyl-carrier protein] + NADPH + H+ (R02767, EC 1.1.1.100). Catalysed by 3-oxoacyl-[acyl-carrier protein] reductase: DU502_08060, DU502_08635, DU502_08835, DU502_13090, DU502_13660, DU502_15715, DU502_16590, DU502_17020.
XTP <=> Xanthosine 5'-phosphate. XTP + H2O <=> Xanthosine 5'-phosphate + Diphosphate (R02720, EC 3.6.1.66). Catalysed by XTP/dITP diphosphohydrolase: DU502_01825.
4-Trimethylammoniobutanal <=> 4-Trimethylammoniobutanoate. 4-Trimethylammoniobutanal + NAD+ + H2O <=> 4-Trimethylammoniobutanoate + NADH + H+ (R03283, EC 1.2.1.3). Catalysed by aldehyde dehydrogenase (NAD+): DU502_06730.
3'-AMP <=> Adenosine. 3'-AMP + H2O <=> Adenosine + Orthophosphate (R01562, EC 3.1.3.6). Catalysed by 5'/3'-nucleotidase: surE.
3'-UMP <=> Uridine. 3'-UMP + H2O <=> Uridine + Orthophosphate (R01877, EC 3.1.3.6). Catalysed by 5'/3'-nucleotidase: surE.
Carbamate <=> Carbamoyl phosphate. ATP + Carbamate <=> ADP + Carbamoyl phosphate (R01395, EC 2.7.2.2, 6.3.5.5). Catalysed by carbamate kinase: arcC; carbamoyl-phosphate synthase large subunit: DU502_14570; carbamoyl-phosphate synthase small subunit: DU502_15285.
L-Selenocysteine <=> L-Alanine + Hydrogen selenide. L-Selenocysteine + Reduced acceptor <=> Hydrogen selenide + L-Alanine + Acceptor (R03599, EC 4.4.1.16). Catalysed by cysteine desulfurase / selenocysteine lyase: DU502_09520, DU502_17120.
Aminoacetone <=> Methylglyoxal. Aminoacetone + H2O + Oxygen <=> Methylglyoxal + Ammonia + Hydrogen peroxide (R02529, EC 1.4.3.21). Catalysed by primary-amine oxidase: DU502_07355.
Glutaminyl-tRNA <=> L-Glutamyl-tRNA(Gln). Glutaminyl-tRNA + L-Glutamate + Orthophosphate + ADP <=> L-Glutamyl-tRNA(Gln) + L-Glutamine + ATP + H2O (R03905, EC 6.3.5.7). Catalysed by aspartyl-tRNA(Asn)/glutamyl-tRNA(Gln) amidotransferase subunit A: gatA (DU502_09325); aspartyl-tRNA(Asn)/glutamyl-tRNA(Gln) amidotransferase subunit B: gatB (DU502_04690); aspartyl-tRNA(Asn)/glutamyl-tRNA(Gln) amidotransferase subunit C: gatC (DU502_09330); glutamyl-tRNA(Gln) amidotransferase subunit E: DU502_08435; glutamyl-tRNA(Gln) amidotransferase subunit D: DU502_14615.
3'-CMP <=> Cytidine. 3'-CMP + H2O <=> Cytidine + Orthophosphate (R02370, EC 3.1.3.6). Catalysed by 5'/3'-nucleotidase: surE.
2-Methylbut-2-enoyl-CoA <=> (S)-2-Methylbutanoyl-CoA. (S)-2-Methylbutanoyl-CoA + Acceptor <=> 2-Methylbut-2-enoyl-CoA + Reduced acceptor (R03172, EC 1.3.8.7). Catalysed by acyl-CoA dehydrogenase: DU502_04680.
5-Hydroxyindoleacetaldehyde <=> 5-Hydroxyindoleacetate. 5-Hydroxyindoleacetaldehyde + NAD+ + H2O <=> 5-Hydroxyindoleacetate + H+ + NADH (R04903, EC 1.2.1.3). Catalysed by aldehyde dehydrogenase (NAD+): DU502_06730.
Selenohomocysteine <=> L-Selenomethionine. Selenohomocysteine + 5-Methyltetrahydropteroyltri-L-glutamate <=> L-Selenomethionine + Tetrahydropteroyltri-L-glutamate (R09365, EC 2.1.1.14). Catalysed by 5-methyltetrahydropteroyltriglutamate--homocysteine methyltransferase: DU502_07380, DU502_07385.
L-Selenomethionine <=> Selenomethionyl-tRNA(Met). ATP + L-Selenomethionine + tRNA(Met) <=> AMP + Diphosphate + Selenomethionyl-tRNA(Met) (R04773, EC 6.1.1.10). Catalysed by methionyl-tRNA synthetase: DU502_04770.
Guanosine 3'-phosphate <=> Guanosine. Guanosine 3'-phosphate + H2O <=> Guanosine + Orthophosphate (R02148, EC 3.1.3.6). Catalysed by 5'/3'-nucleotidase: surE.
Ethanol <=> Acetaldehyde. Ethanol + 2 Ferricytochrome c <=> 2 Ferrocytochrome c + Acetaldehyde + 2 H+ (R05198, EC 1.1.2.8). Catalysed by alcohol dehydrogenase (cytochrome c): DU502_15785.
trans-3-Chloroacrylic acid <=> trans-3-Chloroallyl aldehyde. trans-3-Chloroallyl aldehyde + H2O <=> trans-3-Chloroacrylic acid + 2 H+ (R05237, EC 1.2.1.3). Catalysed by aldehyde dehydrogenase (NAD+): DU502_06730.
cis-3-Chloroacrylic acid <=> cis-3-Chloroallyl aldehyde. cis-3-Chloroallyl aldehyde + H2O <=> cis-3-Chloroacrylic acid + 2 H+ (R05238, EC 1.2.1.3). Catalysed by aldehyde dehydrogenase (NAD+): DU502_06730.
Chloroacetic acid <=> Chloroacetaldehyde. Chloroacetaldehyde + NAD+ + H2O <=> Chloroacetic acid + NADH + H+ (R05286, EC 1.2.1.3). Catalysed by aldehyde dehydrogenase (NAD+): DU502_06730.
Chloroacetaldehyde <=> 2-Chloroethanol. 2-Chloroethanol + 2 Ferricytochrome c <=> Chloroacetaldehyde + 2 Ferrocytochrome c + 2 H+ (R05285, EC 1.1.2.8). Catalysed by alcohol dehydrogenase (cytochrome c): DU502_15785.
Chloroacetic acid <=> Glycolate. Chloroacetic acid + H2O <=> Glycolate + Hydrochloric acid (R05287, EC 3.8.1.2). Catalysed by 2-haloacid dehalogenase: DU502_06950.
cis-2-Chloro-4-carboxymethylenebut-2-en-1,4-olide <=> 2-Chloromaleylacetate. cis-2-Chloro-4-carboxymethylenebut-2-en-1,4-olide + H2O <=> 2-Chloromaleylacetate (R05511, EC 3.1.1.45). Catalysed by carboxymethylenebutenolidase: DU502_03670.
4-Chlorocatechol <=> 5-Chloro-2-hydroxymuconic semialdehyde. 4-Chlorocatechol + Oxygen <=> 5-Chloro-2-hydroxymuconic semialdehyde (R05406, EC 1.13.11.2). Catalysed by catechol 2,3-dioxygenase: DU502_14330.
L-Allothreonine <=> Glycine. L-Allothreonine <=> Glycine + Acetaldehyde (R06171, EC 4.1.2.48). Catalysed by threonine aldolase: DU502_17635.
(R,R)-Tartaric acid <=> 2-Hydroxy-3-oxosuccinate. (R,R)-Tartaric acid + NAD+ <=> 2-Hydroxy-3-oxosuccinate + NADH + H+ (R06180, EC 1.1.1.93). Catalysed by tartrate dehydrogenase/decarboxylase / D-malate dehydrogenase: DU502_03740, DU502_16960.
(R)-Lipoate <=> Lipoyl-AMP. ATP + (R)-Lipoate <=> Diphosphate + Lipoyl-AMP (R07770, EC 6.3.1.20). Catalysed by lipoate---protein ligase: DU502_03975.
4-Fluoromuconolactone <=> 2-Maleylacetate. 4-Fluoromuconolactone + H2O <=> 2-Maleylacetate + Hydrofluoric acid (R08121, EC 3.1.1.45). Catalysed by carboxymethylenebutenolidase: DU502_03670.
Propan-2-ol <=> Acetone. Propan-2-ol + NAD+ <=> Acetone + NADH + H+ (R10703, EC 1.1.1.-). Catalysed by NAD+-dependent secondary alcohol dehydrogenase Adh1: DU502_03570.
(S)-2-Aminobutanoate <=> 2-Oxobutanoate. (S)-2-Aminobutanoate + 2-Oxoglutarate <=> 2-Oxobutanoate + L-Glutamate (R10991, EC 2.6.1.42). Catalysed by branched-chain amino acid aminotransferase: DU502_02325, DU502_06775, DU502_15130.
(R)-Lipoate <=> Enzyme N6-(lipoyl)lysine. ATP + (R)-Lipoate + [Lipoyl-carrier protein]-L-lysine <=> Protein N6-(lipoyl)lysine + AMP + Diphosphate (R11143, EC 6.3.1.20). Catalysed by lipoate---protein ligase: DU502_03975.
Triacylated phosphatidyl-myo-inositol tetramannoside <=> Triacylated phosphatidyl-myo-inositol pentamannoside. beta-D-Mannosylphosphodecaprenol + Triacylated phosphatidyl-myo-inositol tetramannoside <=> Decaprenol phosphate + Triacylated phosphatidyl-myo-inositol pentamannoside (R11997, EC 2.4.1.-). Catalysed by alpha-1,2-mannosyltransferase: DU502_02350.
(R)-Lipoate <=> Lipoylprotein. ATP + (R)-Lipoate + Glycine cleavage system H <=> Lipoylprotein + AMP + Diphosphate (R12433, EC 6.3.1.20). Catalysed by lipoate---protein ligase: DU502_03975.
Dihydrolipoate <=> Dihydrolipoyl-AMP. ATP + Dihydrolipoate <=> Dihydrolipoyl-AMP + Diphosphate (R12434). Catalysed by lipoate---protein ligase: DU502_03975.

Other genes on the map:
DU502_11725: hypothetical protein [K00404; EC 7.1.1.9]
ahaH (DU502_02420): ATP synthase archaeal subunit H [K02107]
DU502_02390: ATP synthase subunit A [K02117; EC 7.1.2.2, 7.2.2.1]
DU502_02385: ATP synthase subunit B [K02118]
DU502_02400: V-type ATP synthase subunit C [K02119]
DU502_02360: V-type ATP synthase subunit D [K02120]
DU502_02405: V-type ATP synthase subunit E [K02121]
DU502_02395: V-type ATP synthase subunit F [K02122]
DU502_02415: V-type ATP synthase subunit I [K02123]
DU502_02410: F0F1 ATP synthase subunit C [K02124]
DU502_01975: b(o/a)3-type cytochrome-c oxidase subunit 1 [K02274; EC 7.1.1.9]
DU502_06995: cytochrome-c oxidase [K02274; EC 7.1.1.9]
DU502_11590: cytochrome-c oxidase [K02274; EC 7.1.1.9]
DU502_16875: cytochrome C oxidase subunit I [K02274; EC 7.1.1.9]
DU502_17300: cytochrome C oxidase subunit I [K02274; EC 7.1.1.9]
DU502_01970: cytochrome C oxidase subunit II [K02275; EC 7.1.1.9]
coxB (DU502_02070): cytochrome c oxidase subunit II [K02275; EC 7.1.1.9]
coxB (DU502_07575): cytochrome c oxidase subunit II [K02275; EC 7.1.1.9]
coxB (DU502_16880): cytochrome c oxidase subunit II [K02275; EC 7.1.1.9]
DU502_05585: heme-copper oxidase subunit III [K02276; EC 7.1.1.9]
DU502_16865: heme-copper oxidase subunit III [K02276; EC 7.1.1.9]
DU502_02060: hypothetical protein [K02277; EC 7.1.1.9]
DU502_06515: cytochrome bc complex cytochrome b subunit [K02635]
DU502_08330: copper-binding protein [K02638]
DU502_12745: halocyanin [K02638]
DU502_07340: ferredoxin [K02639]
DU502_07430: NADH dehydrogenase FAD-containing subunit [K03885; EC 1.6.5.9]
DU502_10790: NAD(P)/FAD-dependent oxidoreductase [K03885; EC 1.6.5.9]
DU502_14305: phospholipid carrier-dependent glycosyltransferase [K14340; EC 2.4.1.-]
DU502_02065: cytochrome C oxidase subunit I [K15408; EC 7.1.1.9]
DU502_12170: DoxX family protein [K16937; EC 1.8.5.2]
DU502_16890: DoxX family protein [K16937; EC 1.8.5.2]

Modules complete in this genome:
Valine/isoleucine biosynthesis, pyruvate => valine / 2-oxobutanoate => isoleucine (M00019)
Cysteine biosynthesis, serine => cysteine (M00021)
Tryptophan biosynthesis, chorismate => tryptophan (M00023)
C10-C20 isoprenoid biosynthesis, bacteria (M00364)
C10-C20 isoprenoid biosynthesis, archaea (M00365)
De novo purine biosynthesis, PRPP + glutamine => IMP (M00048)
Adenine ribonucleotide biosynthesis, IMP => ADP,ATP (M00049)
De novo pyrimidine biosynthesis, glutamine (+ PRPP) => UMP (M00051)
Pyrimidine ribonucleotide biosynthesis, UMP => UDP/UTP,CDP/CTP (M00052)
C1-unit interconversion, prokaryotes (M00140)
Succinate dehydrogenase, prokaryotes (M00149)
Citrate cycle, first carbon oxidation, oxaloacetate => 2-oxoglutarate (M00010)
Citrate cycle, second carbon oxidation, 2-oxoglutarate => oxaloacetate (M00011)
Glycolysis, core module involving three-carbon compounds (M00002)
PRPP biosynthesis, ribose-5P => PRPP (M00005)
Citrate cycle (TCA cycle, Krebs cycle) (M00009)
Proline biosynthesis, glutamate => proline (M00015)
Threonine biosynthesis, aspartate => homoserine => threonine (M00018)
F420 biosynthesis, archaea (M00378)
Ornithine biosynthesis, mediated by LysW, glutamate => ornithine (M00763)
Cytochrome c oxidase, prokaryotes (M00155)
Glycine cleavage system (M00621)
Assimilatory nitrate reduction, nitrate => ammonia (M00531)
Isoleucine biosynthesis, threonine => 2-oxobutanoate => isoleucine (M00570)
V/A-type ATPase, prokaryotes (M00159)
Leucine biosynthesis, 2-oxoisovalerate => 2-oxoisocaproate (M00432)
CAM (Crassulacean acid metabolism), dark (M00168)
Pyruvate oxidation, pyruvate => acetyl-CoA (M00307)
C5 isoprenoid biosynthesis, mevalonate pathway, archaea (M00849)
Arginine biosynthesis, ornithine => arginine (M00844)
Molybdenum cofactor biosynthesis, GTP => molybdenum cofactor (M00880)
Coenzyme A biosynthesis, archaea, 2-oxoisovalerate => 4-phosphopantoate => CoA (M00914)
UDP-GlcNAc biosynthesis, prokaryotes, Fru-6P => UDP-GlcNAc (M00909)
Pyridoxal phosphate biosynthesis, R5P + glyceraldehyde-3P + glutamine => pyridoxal-P (M00916)
Bacterioruberin biosynthesis, archaea, lycopene => bacterioruberin (M01041)
